Cardiolipin Biosynthesis CL(18:2(9Z,12Z)/18:2(9Z,12Z)/22:5(7Z,10Z,13Z,16Z,19Z)/20:5(5Z,8Z,11Z,14Z,17Z)) (PW301287)

Organism: Mus musculus
Category: Metabolic
Propagated by homology from PW219457

Summary
Cardiolipin (CL) is an important component of the inner mitochondrial membrane where it constitutes about 20% of the total lipid composition. It is essential for the optimal function of numerous enzymes that are involved in mitochondrial energy metabolism (Wikipedia). Cardiolipin biosynthesis occurs mainly in the mitochondria, but there also exists an alternative synthesis route for CDP-diacylglycerol that takes place in the endoplasmic reticulum. This second route may supplement this pathway. All membrane-localized enzymes are coloured dark green in the image. First, dihydroxyacetone phosphate (or glycerone phosphate) from glycolysis is used by the cytosolic enzyme glycerol-3-phosphate dehydrogenase [NAD(+)] to synthesize sn-glycerol 3-phosphate. Second, the mitochondrial outer membrane enzyme glycerol-3-phosphate acyltransferase esterifies an acyl-group to the sn-1 position of sn-glycerol 3-phosphate to form 1-acyl-sn-glycerol 3-phosphate (lysophosphatidic acid or LPA). Third, the enzyme 1-acyl-sn-glycerol-3-phosphate acyltransferase converts LPA into phosphatidic acid (PA or 1,2-diacyl-sn-glycerol 3-phosphate) by esterifying an acyl-group to the sn-2 position of the glycerol backbone. PA is then transferred to the inner mitochondrial membrane to continue cardiolipin synthesis. Fourth, magnesium-dependent phosphatidate cytidylyltransferase catalyzes the conversion of PA into CDP-diacylglycerol. Fifth, CDP-diacylglycerol--glycerol-3-phosphate 3-phosphatidyltransferase synthesizes phosphatidylglycerophosphate (PGP). Sixth, phosphatidylglycerophosphatase and protein-tyrosine phosphatase dephosphorylates PGP to form phosphatidylglycerol (PG). Last, cardiolipin synthase catalyzes the synthesis of cardiolipin by transferring a phosphatidyl group from a second CDP-diacylglycerol to PG. It requires a divalent metal cation cofactor.

Proteins
Glycerol-3-phosphate dehydrogenase [NAD(+)], cytoplasmic (Gpd1, P13707); Glycerol-3-phosphate dehydrogenase [NAD(+)], cytoplasmic (Gpd1, Q5DTS5); 1-Acyl-sn-glycerol-3-phosphate acyltransferase epsilon (Agpat5, Q9D1E8); 1-acyl-sn-glycerol-3-phosphate acyltransferase epsilon (Agpat5, Q8CGN6); Phosphatidate cytidylyltransferase 2 (Cds2, Q99L43); Phosphatidate cytidylyltransferase 2 (Cds2, Q6NSU1); CDP-diacylglycerol--glycerol-3-phosphate 3-phosphatidyltransferase, mitochondrial (Pgs1, Q8BHF7); CDP-diacylglycerol--glycerol-3-phosphate 3-phosphatidyltransferase, mitochondrial (Pgs1, Q8R4R7); Phosphatidylglycerophosphatase and protein-tyrosine phosphatase 1 (Ptpmt1, Q66GT5); Phosphatidylglycerophosphatase and protein-tyrosine phosphatase 1 (Ptpmt1, Q9D622); Glycerol-3-phosphate acyltransferase; Cardiolipin synthase

Genes in the diagram
Gpam, Crls1

Metabolites
CDP-DG(18:2(9Z,12Z)/18:2(9Z,12Z)); Coenzyme A; Cytidine monophosphate; Cytidine triphosphate; Dihydroxyacetone phosphate; Glycerol 3-phosphate; Hydrogen Ion; Linoleoyl-CoA; LysoPA(18:2(9Z,12Z)/0:0); NAD; NADH; PA(18:2(9Z,12Z)/18:2(9Z,12Z)); PG(16:0/16:0); PGP(18:2(9Z,12Z)/18:2(9Z,12Z)); Phosphate; Pyrophosphate; Water

Reactions among these elements
1. Dihydroxyacetone phosphate + NADH => Glycerol 3-phosphate + NAD; catalysed by Glycerol-3-phosphate dehydrogenase [NAD(+)], cytoplasmic (Gpd1)
2. Linoleoyl-CoA + Glycerol 3-phosphate => Coenzyme A + LysoPA(18:2(9Z,12Z)/0:0); catalysed by Glycerol-3-phosphate acyltransferase (Gpam), glycerol-3-phosphate acyltransferase
3. LysoPA(18:2(9Z,12Z)/0:0) + Linoleoyl-CoA => PA(18:2(9Z,12Z)/18:2(9Z,12Z)) + Coenzyme A; catalysed by 1-Acyl-sn-glycerol-3-phosphate acyltransferase epsilon (Agpat5)
4. Cytidine triphosphate + PA(18:2(9Z,12Z)/18:2(9Z,12Z)) => Pyrophosphate + CDP-DG(18:2(9Z,12Z)/18:2(9Z,12Z)); catalysed by Phosphatidate cytidylyltransferase 2 (Cds2)
5. CDP-DG(18:2(9Z,12Z)/18:2(9Z,12Z)) + Glycerol 3-phosphate => PGP(18:2(9Z,12Z)/18:2(9Z,12Z)) + Cytidine monophosphate; catalysed by CDP-diacylglycerol--glycerol-3-phosphate 3-phosphatidyltransferase, mitochondrial (Pgs1)